Chloroalkane and chloroalkene degradation - Microbacterium sp. 1.5R
KEGG pathway micr00625
Organism: Microbacterium sp. 1.5R (Prokaryotes > Bacteria > Actinomycetota > Microbacterium)
Projected from a reference pathway through KEGG orthologs, so not all of it need apply to this organism.
Class: Metabolism > Xenobiotics biodegradation and metabolism

## Reactions
  Chloroacetaldehyde => Chloroacetic acid. Chloroacetaldehyde + NAD+ + H2O <=> Chloroacetic acid + NADH + H+ (R05286, EC 1.2.1.3). Catalysed by aldehyde dehydrogenase (NAD+): BMW26_10285.
  trans-3-Chloro-2-propene-1-ol => trans-3-Chloroallyl aldehyde. trans-3-Chloro-2-propene-1-ol + NAD+ <=> trans-3-Chloroallyl aldehyde + NADH + H+ (R05233, EC 1.1.1.1). Catalysed by alcohol dehydrogenase, propanol-preferring: BMW26_01330.
  trans-3-Chloroallyl aldehyde => trans-3-Chloroacrylic acid. trans-3-Chloroallyl aldehyde + H2O <=> trans-3-Chloroacrylic acid + 2 H+ (R05237, EC 1.2.1.3). Catalysed by aldehyde dehydrogenase (NAD+): BMW26_10285.
  cis-3-Chloro-2-propene-1-ol => cis-3-Chloroallyl aldehyde. cis-3-Chloro-2-propene-1-ol + NAD+ <=> cis-3-Chloroallyl aldehyde + NADH + H+ (R05234, EC 1.1.1.1). Catalysed by alcohol dehydrogenase, propanol-preferring: BMW26_01330.
  cis-3-Chloroallyl aldehyde => cis-3-Chloroacrylic acid. cis-3-Chloroallyl aldehyde + H2O <=> cis-3-Chloroacrylic acid + 2 H+ (R05238, EC 1.2.1.3). Catalysed by aldehyde dehydrogenase (NAD+): BMW26_10285.
